Model Exported from COBRA Toolbox (emilpaulitz/PCM): terpenoid backbone biosynthesis
Organism: an organism or community that the file does not name
46 reactions and 17 genes.

- Adenosine 5-triphosphate + 4-Cytidine_5-diphospho-2-C-methyl-D-erythritol + 0.487235 prot_G00604 → Adenosine 5-diphosphate + H+, proton + 2-Phospho-4-cytidine_5-diphospho-2-C-methyl-D-erythritol in the chloroplast. CDP-ME_kinase (EC 2.7.1.148), encoded by ATYo_0_2G25980.
- NADPH + H+, proton + 1-Deoxy-D-xylulose_5-phosphate + 2.7279 prot_G01222 → NADP+ + 2-C-Methyl-D-erythritol_4-phosphate in the chloroplast. 1-deoxy-D-xylulose-5-phosphate_isomeroreductase (reversible) (EC 1.1.1.267), encoded by ATYo_0_5G61350.
- NADP+ + 2-C-Methyl-D-erythritol_4-phosphate + 2.7279 prot_G01222 → NADPH + H+, proton + 1-Deoxy-D-xylulose_5-phosphate in the chloroplast. 1-deoxy-D-xylulose-5-phosphate_isomeroreductase (EC 1.1.1.267), encoded by ATYo_0_5G61350.
- Pyruvate + H+, proton + Glyceraldehyde 3-phosphate + 33.4733 prot_G01192 → 1-Deoxy-D-xylulose_5-phosphate + CO2, carbon dioxide in the chloroplast. 1-deoxy-D-xylulose-5-phosphate_synthase (EC 2.2.1.7), encoded by ATYo_0_4G22990.
- H+, proton + 2 Reduced ferredoxin + 2-C-Methyl-D-erythritol 2 4-cyclodiphosphate + 0.447846 prot_standard → H2O, water + 2 Oxidized ferredoxin + [PR0101] 1-Hydroxy-2-methyl-2-butenyl_4-diphosphate in the chloroplast. (E)-4-hydroxy-3-methylbut-2-enyl-diphosphate synthase (EC 1.17.7.1), no gene assigned.
- 2 H+, proton + 2 Reduced ferredoxin + [PR0101] 1-Hydroxy-2-methyl-2-butenyl_4-diphosphate + 3.32973 prot_G01167 → H2O, water + [PR0101] Isopentenyl_diphosphate + 2 Oxidized ferredoxin in the chloroplast. isopentenyl-diphosphate:ferredoxin oxidoreductase (EC 1.17.7.4), encoded by ATYo_0_4G41850.
- [PR0101] Isopentenyl_diphosphate + Dimethylallyl_diphosphate + 0.447846 prot_standard → Diphosphate, Pyrophosphate + Geranyl_diphosphate in the chloroplast. dimethylallyltranstransferase_d0 (EC 2.5.1.1), no gene assigned.
- Diphosphate, Pyrophosphate + Geranylgeranyl_diphosphate + 7.75934 prot_G00582 → [PR0101] Isopentenyl_diphosphate + [PR010301] trans_trans-Farnesyl_diphosphate in the chloroplast. geranylgeranyl_pyrophosphate_synthetase_d0 (reversible) (EC 2.5.1.29), encoded by ATYo_0_2G18440.
- [PR0101] Isopentenyl_diphosphate + Geranyl_diphosphate + 17.1978 prot_G00868 → Diphosphate, Pyrophosphate + [PR010301] trans_trans-Farnesyl_diphosphate in the chloroplast. (2E,6E)-farnesyl diphosphate synthase (EC 2.5.1.10), encoded by ATYo_0_3G23570.
- Diphosphate, Pyrophosphate + Geranylgeranyl_diphosphate + 7.66086 prot_G00868 → [PR0101] Isopentenyl_diphosphate + [PR010301] trans_trans-Farnesyl_diphosphate in the chloroplast. geranylgeranyl_pyrophosphate_synthetase_d0 (reversible) (EC 2.5.1.29), encoded by ATYo_0_3G23570.
- [PR0101] Isopentenyl_diphosphate + Geranyl_diphosphate + 18.3203 prot_G00947 → Diphosphate, Pyrophosphate + [PR010301] trans_trans-Farnesyl_diphosphate in the chloroplast. (2E,6E)-farnesyl diphosphate synthase (EC 2.5.1.10), encoded by ATYo_0_3G23610.
- Diphosphate, Pyrophosphate + Geranylgeranyl_diphosphate + 8.16086 prot_G00947 → [PR0101] Isopentenyl_diphosphate + [PR010301] trans_trans-Farnesyl_diphosphate in the chloroplast. geranylgeranyl_pyrophosphate_synthetase_d0 (reversible) (EC 2.5.1.29), encoded by ATYo_0_3G23610.
- [PR0101] Isopentenyl_diphosphate + Geranyl_diphosphate + 18.4019 prot_G00782 → Diphosphate, Pyrophosphate + [PR010301] trans_trans-Farnesyl_diphosphate in the chloroplast. (2E,6E)-farnesyl diphosphate synthase (EC 2.5.1.10), encoded by ATYo_0_3G38990.
- Diphosphate, Pyrophosphate + Geranylgeranyl_diphosphate + 8.19722 prot_G00782 → [PR0101] Isopentenyl_diphosphate + [PR010301] trans_trans-Farnesyl_diphosphate in the chloroplast. geranylgeranyl_pyrophosphate_synthetase_d0 (reversible) (EC 2.5.1.29), encoded by ATYo_0_3G38990.
- [PR0101] Isopentenyl_diphosphate + Geranyl_diphosphate + 17.4189 prot_G00582 + 16.606 prot_G00978 → Diphosphate, Pyrophosphate + [PR010301] trans_trans-Farnesyl_diphosphate in the chloroplast. (2E,6E)-farnesyl diphosphate synthase (EC 2.5.1.10), encoded by ATYo_0_2G18440 and ATYo_0_4G45840.
- Diphosphate, Pyrophosphate + Geranylgeranyl_diphosphate + 8.43333 prot_G00982 → [PR0101] Isopentenyl_diphosphate + [PR010301] trans_trans-Farnesyl_diphosphate in the chloroplast. geranylgeranyl_pyrophosphate_synthetase_d0 (reversible) (EC 2.5.1.29), encoded by ATYo_0_4G44210.
- [PR0101] Isopentenyl_diphosphate + Geranyl_diphosphate + 16.606 prot_G00978 + 18.932 prot_G00982 → Diphosphate, Pyrophosphate + [PR010301] trans_trans-Farnesyl_diphosphate in the chloroplast. (2E,6E)-farnesyl diphosphate synthase (EC 2.5.1.10), encoded by ATYo_0_4G44210 and ATYo_0_4G45840.
- Diphosphate, Pyrophosphate + Geranylgeranyl_diphosphate + 11.6275 prot_Q76FS5 → [PR0101] Isopentenyl_diphosphate + [PR010301] trans_trans-Farnesyl_diphosphate in the chloroplast. geranylgeranyl_pyrophosphate_synthetase_d0 (reversible) (EC 2.5.1.29), encoded by At1g17050.
- [PR0101] Isopentenyl_diphosphate + [PR010301] trans_trans-Farnesyl_diphosphate + 7.75934 prot_G00582 → Diphosphate, Pyrophosphate + Geranylgeranyl_diphosphate in the chloroplast. geranylgeranyl pyrophosphate synthetase d0 (EC 2.5.1.29), encoded by ATYo_0_2G18440.
- Diphosphate, Pyrophosphate + Geranylgeranyl_diphosphate + 11.2293 prot_Q8S948 → [PR0101] Isopentenyl_diphosphate + [PR010301] trans_trans-Farnesyl_diphosphate in the chloroplast. geranylgeranyl_pyrophosphate_synthetase_d0 (reversible) (EC 2.5.1.29), encoded by At1g78510.
- [PR0101] Isopentenyl_diphosphate + [PR010301] trans_trans-Farnesyl_diphosphate + 7.66086 prot_G00868 → Diphosphate, Pyrophosphate + Geranylgeranyl_diphosphate in the chloroplast. geranylgeranyl pyrophosphate synthetase d0 (EC 2.5.1.29), encoded by ATYo_0_3G23570.
- Diphosphate, Pyrophosphate + Geranylgeranyl_diphosphate + 7.75934 prot_G00582 + 7.39722 prot_G00978 → [PR0101] Isopentenyl_diphosphate + [PR010301] trans_trans-Farnesyl_diphosphate in the chloroplast. geranylgeranyl_pyrophosphate_synthetase_d0 (reversible) (EC 2.5.1.29), encoded by ATYo_0_2G18440 and ATYo_0_4G45840.
- [PR0101] Isopentenyl_diphosphate + [PR010301] trans_trans-Farnesyl_diphosphate + 8.16086 prot_G00947 → Diphosphate, Pyrophosphate + Geranylgeranyl_diphosphate in the chloroplast. geranylgeranyl pyrophosphate synthetase d0 (EC 2.5.1.29), encoded by ATYo_0_3G23610.
- Diphosphate, Pyrophosphate + Geranylgeranyl_diphosphate + 7.39722 prot_G00978 + 8.43333 prot_G00982 → [PR0101] Isopentenyl_diphosphate + [PR010301] trans_trans-Farnesyl_diphosphate in the chloroplast. geranylgeranyl_pyrophosphate_synthetase_d0 (reversible) (EC 2.5.1.29), encoded by ATYo_0_4G44210 and ATYo_0_4G45840.
- [PR0101] Isopentenyl_diphosphate + [PR010301] trans_trans-Farnesyl_diphosphate + 8.19722 prot_G00782 → Diphosphate, Pyrophosphate + Geranylgeranyl_diphosphate in the chloroplast. geranylgeranyl pyrophosphate synthetase d0 (EC 2.5.1.29), encoded by ATYo_0_3G38990.
- Diphosphate, Pyrophosphate + 4-Cytidine_5-diphospho-2-C-methyl-D-erythritol + 0.310545 prot_G00547 → H+, proton + 2-C-Methyl-D-erythritol_4-phosphate + Cytidine triphosphate in the chloroplast. 2-C-methyl-D-erythritol_4-phosphate_cytidylyltransferase (reversible) (EC 2.7.7.60), encoded by ATYo_0_2G11310.
- H+, proton + 2-C-Methyl-D-erythritol_4-phosphate + Cytidine triphosphate + 0.310545 prot_G00547 → Diphosphate, Pyrophosphate + 4-Cytidine_5-diphospho-2-C-methyl-D-erythritol in the chloroplast. 2-C-methyl-D-erythritol 4-phosphate cytidylyltransferase (EC 2.7.7.60), encoded by ATYo_0_2G11310.
- 3 NADPH + 3 H+, proton + Geranylgeranyl_diphosphate + 0.28796 prot_G00135 → 3 NADP+ + [PR010401] Phytyl_diphosphate in the chloroplast. geranylgeranyl reductase (EC 1.3.1.83), encoded by ATYo_0_1G66890.
- 3 H+, proton + [PR0101] Isopentenyl_diphosphate + Geranylgeranyl_diphosphate + 0.447846 prot_standard → Diphosphate, Pyrophosphate + all-trans-Pentaprenyl diphosphate in the chloroplast. geranylgeranyl-diphosphate:isopentenyl-diphosphate transtransferase (EC 2.5.1.81), no gene assigned. Imported from aragem model, gpr from Uniprot
- 2 H+, proton + 2 Reduced ferredoxin + [PR0101] 1-Hydroxy-2-methyl-2-butenyl_4-diphosphate + 3.32973 prot_G01167 → H2O, water + 2 Oxidized ferredoxin + Dimethylallyl_diphosphate in the chloroplast. dimethylallyl diphosphate:ferredoxin oxidoreductase (EC 1.17.7.4), encoded by ATYo_0_4G41850.
- Dimethylallyl_diphosphate + 0.000255203 prot_G00767 → [PR0101] Isopentenyl_diphosphate in the chloroplast. isopentenyl-diphosphate Delta3-Delta2-isomerase (reversible) (EC 5.3.3.2), encoded by ATYo_0_3G11860.
- [PR0101] Isopentenyl_diphosphate + [PR010301] trans_trans-Farnesyl_diphosphate + 8.43333 prot_G00982 → Diphosphate, Pyrophosphate + Geranylgeranyl_diphosphate in the chloroplast. geranylgeranyl pyrophosphate synthetase d0 (EC 2.5.1.29), encoded by ATYo_0_4G44210.
- 3 H+, proton + 2 [PR0101] Isopentenyl_diphosphate + Geranylgeranyl_diphosphate + 0.447846 prot_standard → 2 Diphosphate, Pyrophosphate + all-trans-Hexaprenyl diphosphate in the chloroplast. geranylgeranyl-diphosphate:isopentenyl-diphosphate transferase (adding 2 isopentenyl units) (EC 2.5.1.82), no gene assigned. Evidence and GPR from Uniprot or BRENDA
- [PR0101] Isopentenyl_diphosphate + [PR010301] trans_trans-Farnesyl_diphosphate + 11.6275 prot_Q76FS5 → Diphosphate, Pyrophosphate + Geranylgeranyl_diphosphate in the chloroplast. geranylgeranyl pyrophosphate synthetase d0 (EC 2.5.1.29), encoded by At1g17050.
- [PR0101] Isopentenyl_diphosphate + [PR010301] trans_trans-Farnesyl_diphosphate + 11.2293 prot_Q8S948 → Diphosphate, Pyrophosphate + Geranylgeranyl_diphosphate in the chloroplast. geranylgeranyl pyrophosphate synthetase d0 (EC 2.5.1.29), encoded by At1g78510.
- [PR0101] Isopentenyl_diphosphate + [PR010301] trans_trans-Farnesyl_diphosphate + 7.75934 prot_G00582 + 7.39722 prot_G00978 → Diphosphate, Pyrophosphate + Geranylgeranyl_diphosphate in the chloroplast. geranylgeranyl pyrophosphate synthetase d0 (EC 2.5.1.29), encoded by ATYo_0_2G18440 and ATYo_0_4G45840.
- [PR0101] Isopentenyl_diphosphate + [PR010301] trans_trans-Farnesyl_diphosphate + 7.39722 prot_G00978 + 8.43333 prot_G00982 → Diphosphate, Pyrophosphate + Geranylgeranyl_diphosphate in the chloroplast. geranylgeranyl pyrophosphate synthetase d0 (EC 2.5.1.29), encoded by ATYo_0_4G44210 and ATYo_0_4G45840.
- [PR0101] Isopentenyl_diphosphate + 0.000255203 prot_G00767 → Dimethylallyl_diphosphate in the chloroplast. isopentenyl-diphosphate Delta3-Delta2-isomerase (EC 5.3.3.2), encoded by ATYo_0_3G11860.
- Dimethylallyl_diphosphate + 0.000257832 prot_G01399 → [PR0101] Isopentenyl_diphosphate in the chloroplast. isopentenyl-diphosphate Delta3-Delta2-isomerase (reversible) (EC 5.3.3.2), encoded by ATYo_0_5G24090.
- [PR0101] Isopentenyl_diphosphate + 0.000257832 prot_G01399 → Dimethylallyl_diphosphate in the chloroplast. isopentenyl-diphosphate Delta3-Delta2-isomerase (EC 5.3.3.2), encoded by ATYo_0_5G24090.
- Dimethylallyl_diphosphate + 0.447846 prot_standard → Diphosphate, Pyrophosphate + Isoprene in the chloroplast. dimethylallyl-diphosphate diphosphate-lyase (isoprene-forming) (EC 4.2.3.27), no gene assigned. Evidence and GPR from Uniprot or BRENDA
- 3 H+, proton + 3 [PR0101] Isopentenyl_diphosphate + [PR010301] trans_trans-Farnesyl_diphosphate + 0.447846 prot_standard → 3 Diphosphate, Pyrophosphate + all-trans-Hexaprenyl diphosphate in the chloroplast. (2E,6E)-farnesyl-diphosphate:isopentenyl-diphosphate farnesyltranstransferase (adding 3 isopentenyl units) (EC 2.5.1.83), no gene assigned. Evidence and GPR from Uniprot or BRENDA
- 3 H+, proton + 4 [PR0101] Isopentenyl_diphosphate + [PR010301] trans_trans-Farnesyl_diphosphate + 0.447846 prot_standard → 4 Diphosphate, Pyrophosphate + all-trans-Heptaprenyl diphosphate in the chloroplast. (2E,6E)-farnesyl-diphosphate:isopentenyl-diphosphate farnesyltranstransferase (adding 4 isopentenyl units) (EC 2.5.1.30), no gene assigned. Evidence and GPR from Uniprot or BRENDA
- 3 H+, proton + 5 [PR0101] Isopentenyl_diphosphate + [PR010301] trans_trans-Farnesyl_diphosphate + 0.447846 prot_standard → 5 Diphosphate, Pyrophosphate + all-trans-Octaprenyl diphosphate in the chloroplast. (2E,6E)-farnesyl-diphosphate:isopentenyl-diphosphate farnesyltranstransferase (adding 5 isopentenyl units) (EC 2.5.1.90), no gene assigned. Evidence and GPR from Uniprot or BRENDA
- 3 H+, proton + 7 [PR0101] Isopentenyl_diphosphate + Geranyl_diphosphate + 0.447846 prot_standard → 7 Diphosphate, Pyrophosphate + all-trans-Nonaprenyl diphosphate in the chloroplast. geranyl-diphosphate:isopentenyl-diphosphate transtransferase (adding 7 isopentenyl units) (EC 2.5.1.84), no gene assigned. Imported from aragem model, gpr from Uniprot
- 2-Phospho-4-cytidine_5-diphospho-2-C-methyl-D-erythritol + 2.29444 prot_G00131 → 2-C-Methyl-D-erythritol 2 4-cyclodiphosphate + Cytidine 5-monophosphate in the chloroplast. 2-Phospho-4-(cytidine 5'-diphospho)-2-C-methyl-D-erythritol CMP-lyase (cyclizing) (EC 4.6.1.12), encoded by ATYo_0_1G56950.

Genes: ATYo_0_2G25980, ATYo_0_5G61350, ATYo_0_4G22990, ATYo_0_3G23570, ATYo_0_3G23610, ATYo_0_3G38990, ATYo_0_2G18440, ATYo_0_4G45840, ATYo_0_4G44210, At1g17050, At1g78510, ATYo_0_2G11310, ATYo_0_3G11860, ATYo_0_5G24090, ATYo_0_1G66890, ATYo_0_1G56950, ATYo_0_4G41850